Pathway: Metabolic pathways - Amycolatopsis keratiniphila (part 8 of 9)
KEGG pathway aoi01100
Organism: Amycolatopsis keratiniphila (Prokaryotes > Bacteria > Actinomycetota > Amycolatopsis)
Genes are placed on KEGG's reference pathway by orthology. The organism may not use every step.

Further reactions
3,4-Dihydroxy-L-phenylalanine <=> L-Tyrosine. L-Tyrosine + Hydrogen peroxide <=> 3,4-Dihydroxy-L-phenylalanine + H2O (R12611, EC 1.11.2.6). Catalysed by L-tyrosine peroxygenase: AORI_5444.
L-Formylkynurenine <=> Formylanthranilate. L-Formylkynurenine + H2O <=> Formylanthranilate + L-Alanine (R03936, EC 3.7.1.3). Catalysed by kynureninase: AORI_1763, AORI_6446.
Anthranilate <=> L-Kynurenine. L-Kynurenine + H2O <=> Anthranilate + L-Alanine (R00987, EC 3.7.1.3). Catalysed by kynureninase: AORI_1763, AORI_6446.
3-Hydroxyanthranilate <=> Cinnavalininate. 2 3-Hydroxyanthranilate + 4 Oxygen <=> Cinnavalininate + 2 Superoxide + 2 Hydrogen peroxide + 2 H+ (R02670, EC 1.11.1.21, 1.11.1.6). Catalysed by catalase: katE (AORI_3171), katE (AORI_7648); catalase-peroxidase: katG.
Nicotinate D-ribonucleotide <=> Nicotinate. Nicotinate D-ribonucleotide + Diphosphate + ADP + Orthophosphate <=> Nicotinate + 5-Phospho-alpha-D-ribose 1-diphosphate + ATP + H2O + H+ (R01724, EC 6.3.4.21). Catalysed by nicotinate phosphoribosyltransferase: pncB (AORI_6498).
Nicotinate <=> Nicotinamide. Nicotinamide + H2O <=> Nicotinate + Ammonia (R01268, EC 3.5.1.19). Catalysed by nicotinamidase/pyrazinamidase: pncA (AORI_6499).
Nicotinate D-ribonucleotide <=> Deamino-NAD+. Deamino-NAD+ + H2O <=> AMP + Nicotinate D-ribonucleotide (R03004, EC 3.6.1.22). Catalysed by NAD+ diphosphatase: nudC (AORI_1144).
Nicotinate D-ribonucleotide <=> Nicotinate D-ribonucleoside. Nicotinate D-ribonucleotide + H2O <=> Nicotinate D-ribonucleoside + Orthophosphate (R03346, EC 3.1.3.5). Catalysed by 5'-nucleotidase: AORI_7927; 5'-nucleotidase: nagD; 5'/3'-nucleotidase: surE.
Nicotinate D-ribonucleoside <=> Nicotinate. Nicotinate D-ribonucleoside + Orthophosphate <=> Nicotinate + alpha-D-Ribose 1-phosphate + H+ (R02295, EC 2.4.2.1). Catalysed by purine-nucleoside phosphorylase: punA.
NAD+ <=> NADP+. ATP + NAD+ <=> ADP + NADP+ (R00104, EC 2.7.1.23). Catalysed by NAD+ kinase: AORI_5043.
NAD+ <=> Nicotinamide. NAD+ + Histone N6-acetyl-L-lysine + H2O <=> Nicotinamide + Histone-L-lysine + O-Acetyl-ADP-ribose + H+ (R10633, EC 2.3.1.286). Catalysed by NAD-dependent protein deacetylase/lipoamidase: npdA (AORI_5774).
NAD+ <=> Nicotinamide. NAD+ + Protein N6-acetyl-L-lysine + H2O <=> Nicotinamide + Protein lysine + O-Acetyl-ADP-ribose + H+ (R10634, EC 2.3.1.286). Catalysed by NAD-dependent protein deacetylase/lipoamidase: npdA.
NAD+ <=> NADP+. NADPH + NAD+ + H+ <=> NADP+ + NADH + H+ (R13176, EC 7.1.1.1). Catalysed by proton-translocating NAD(P)+ transhydrogenase subunit alpha: pntA (AORI_5818), pntA (AORI_5819); proton-translocating NAD(P)+ transhydrogenase subunit beta: pntB (AORI_5817).
dGDP <=> dGTP. dGTP + Pyruvate <=> dGDP + Phosphoenolpyruvate (R01858, EC 2.7.1.40). Catalysed by pyruvate kinase: pyk.
dGDP <=> dGMP. ATP + dGMP <=> ADP + dGDP (R02090, EC 2.7.4.8). Catalysed by guanylate kinase: gmk.
dCDP <=> dCMP. ATP + dCMP <=> ADP + dCDP (R01665, EC 2.7.4.25). Catalysed by CMP/dCMP kinase: cmk.
Links Enzyme N6-(lipoyl)lysine + 4-Methyl-2-oxopentanoate and [Dihydrolipoyllysine-residue (2-methylpropanoyl)transferase] S-(3-methylbutanoyl)dihydrolipoyllysine. 4-Methyl-2-oxopentanoate + Enzyme N6-(lipoyl)lysine <=> [Dihydrolipoyllysine-residue (2-methylpropanoyl)transferase] S-(3-methylbutanoyl)dihydrolipoyllysine + CO2 (R01702, EC 1.2.4.4). Catalysed by 2-oxoisovalerate dehydrogenase E1 component subunit alpha: pdhA; 2-oxoisovalerate dehydrogenase E1 component subunit beta: pdhB.
GDP-mannose <=> GDP-D-mannuronate. GDP-mannose + H2O + 2 NAD+ <=> GDP-D-mannuronate + 2 NADH + 2 H+ (R00880, EC 1.1.1.132). Catalysed by GDP-mannose 6-dehydrogenase: algD (AORI_0554).
(Alginate)n <=> Oligouronide with 4-deoxy-alpha-L-erythro-hex-4-enopyranuronosyl group (R03706, EC 4.2.2.3). Catalysed by poly(beta-D-mannuronate) lyase: algL (AORI_3483).
L-Alanine <=> Pyruvate. L-Alanine + NAD+ + H2O <=> Pyruvate + Ammonia + NADH + H+ (R00396, EC 1.4.1.1). Catalysed by alanine dehydrogenase: ald (AORI_4761), ald (AORI_6752).
L-Alanine <=> D-Alanine (R00401, EC 5.1.1.1). Catalysed by alanine racemase: alr (AORI_0725).
L-Citrulline <=> L-Arginine. L-Arginine + H2O <=> L-Citrulline + Ammonia (R00552, EC 3.5.3.6). Catalysed by arginine deiminase: arcA (AORI_0147).
N(omega)-Hydroxyarginine <=> Nitric oxide. 2 N(omega)-Hydroxyarginine + Reduced flavodoxin + 2 Oxygen <=> 2 L-Citrulline + 2 Nitric oxide + Oxidized flavodoxin + 2 H2O (R11713, EC 1.14.14.47). Catalysed by nitric-oxide synthase, bacterial: nos (AORI_5274).
4-Guanidinobutanamide <=> 4-Guanidinobutanoate. 4-Guanidinobutanamide + H2O <=> 4-Guanidinobutanoate + Ammonia (R03180, EC 3.5.1.4). Catalysed by amidase: amiE.
L-Arginine <=> D-Arginine (R00567, EC 5.1.1.10). Catalysed by amino-acid racemase: AORI_6491.
D-Arginine <=> 5-Guanidino-2-oxopentanoate. D-Arginine + H2O + Oxygen <=> 5-Guanidino-2-oxopentanoate + Ammonia + Hydrogen peroxide (R02923, EC 1.4.3.3). Catalysed by D-amino-acid oxidase: AORI_2663.
L-Arginine <=> N(omega)-Hydroxyarginine. 2 L-Arginine + 2 Reduced flavodoxin + 2 Oxygen <=> 2 N(omega)-Hydroxyarginine + 2 Oxidized flavodoxin + 2 H2O (R11712, EC 1.14.14.47). Catalysed by nitric-oxide synthase, bacterial: nos.
L-Citrulline <=> L-Arginine. 2 L-Arginine + 3 Reduced flavodoxin + 4 Oxygen <=> 2 L-Citrulline + 2 Nitric oxide + 3 Oxidized flavodoxin + 4 H2O (R11711, EC 1.14.14.47). Catalysed by nitric-oxide synthase, bacterial: nos.
Indole <=> L-Tryptophan. L-Serine + Indole <=> L-Tryptophan + H2O (R00674, EC 4.2.1.20). Catalysed by tryptophan synthase alpha chain: trpA; tryptophan synthase beta chain: trpB; tryptophan synthase beta chain: trpB.
3-Dehydroshikimate <=> Shikimate. Shikimate + NAD+ <=> 3-Dehydroshikimate + NADH + H+ (R06847, EC 1.1.1.24). Catalysed by quinate/shikimate dehydrogenase (NAD+): aroE (AORI_3513).
Pyridoxal phosphate <=> Pyridoxamine phosphate. Pyridoxamine phosphate + H2O + Oxygen <=> Pyridoxal phosphate + Ammonia + Hydrogen peroxide (R00277, EC 1.4.3.5). Catalysed by pyridoxamine 5'-phosphate oxidase: pdxH.
D-Gluconic acid <=> D-Glucono-1,5-lactone. D-Glucono-1,5-lactone + H2O <=> D-Gluconic acid (R01519, EC 3.1.1.17). Catalysed by gluconolactonase: AORI_5675.
D-Gluconic acid <=> 6-Phospho-D-gluconate. ATP + D-Gluconic acid <=> ADP + 6-Phospho-D-gluconate (R01737, EC 2.7.1.12). Catalysed by gluconokinase: gntK (AORI_1157).
O-Phospho-L-serine <=> L-Cysteine. O-Phospho-L-serine + Hydrogen sulfide <=> L-Cysteine + Orthophosphate (R07274, EC 2.5.1.47). Catalysed by cysteine synthase: cysK.
O-Phospho-L-serine <=> S-Sulfo-L-cysteine. O-Phospho-L-serine + Thiosulfate <=> S-Sulfo-L-cysteine + Orthophosphate (R12092, EC 2.8.5.1). Catalysed by S-sulfo-L-cysteine synthase (3-phospho-L-serine-dependent): cysK (AORI_3636), cysK (AORI_5322).
Androstenedione <=> Androsta-1,4-diene-3,17-dione. Androstenedione + Acceptor <=> Androsta-1,4-diene-3,17-dione + Reduced acceptor (R09884, EC 1.3.99.4). Catalysed by 3-oxosteroid 1-dehydrogenase: AORI_2482, AORI_3113.
Androsta-1,4-diene-3,17-dione <=> 9alpha-Hydroxyandrosta-1,4-diene-3,17-dione. Androsta-1,4-diene-3,17-dione + 2 Reduced ferredoxin + 2 H+ + Oxygen <=> 9alpha-Hydroxyandrosta-1,4-diene-3,17-dione + 2 Oxidized ferredoxin + H2O (R09860, EC 1.14.15.30). Catalysed by 3-ketosteroid 9alpha-monooxygenase subunit A: AORI_2481; 3-ketosteroid 9alpha-monooxygenase subunit B: AORI_2479.
3-Hydroxy-9,10-secoandrosta-1,3,5(10)-triene-9,17-dione <=> 3,4-Dihydroxy-9,10-secoandrosta-1,3,5(10)-triene-9,17-dione. 3-Hydroxy-9,10-secoandrosta-1,3,5(10)-triene-9,17-dione + Reduced FMN + Oxygen <=> 3,4-Dihydroxy-9,10-secoandrosta-1,3,5(10)-triene-9,17-dione + FMN + H2O (R09819, EC 1.14.14.12). Catalysed by 3-hydroxy-9,10-secoandrosta-1,3,5(10)-triene-9,17-dione monooxygenase: AORI_2484, AORI_5489; 3-hydroxy-9,10-secoandrosta-1,3,5(10)-triene-9,17-dione monooxygenase reductase component: AORI_2487.
3,4-Dihydroxy-9,10-secoandrosta-1,3,5(10)-triene-9,17-dione <=> 3-Hydroxy-5,9,17-trioxo-4,5:9,10-disecoandrosta-1(10),2-dien-4-oate. 3,4-Dihydroxy-9,10-secoandrosta-1,3,5(10)-triene-9,17-dione + Oxygen <=> 3-Hydroxy-5,9,17-trioxo-4,5:9,10-disecoandrosta-1(10),2-dien-4-oate (R04597, EC 1.13.11.25). Catalysed by 3,4-dihydroxy-9,10-secoandrosta-1,3,5(10)-triene-9,17-dione 4,5-dioxygenase: bphC (AORI_2486).
3-Hydroxy-5,9,17-trioxo-4,5:9,10-disecoandrosta-1(10),2-dien-4-oate <=> 3-[(3aS,4S,7aS)-7a-Methyl-1,5-dioxo-octahydro-1H-inden-4-yl]propanoate. 3-Hydroxy-5,9,17-trioxo-4,5:9,10-disecoandrosta-1(10),2-dien-4-oate + H2O <=> 3-[(3aS,4S,7aS)-7a-Methyl-1,5-dioxo-octahydro-1H-inden-4-yl]propanoate + (2Z,4Z)-2-Hydroxyhexa-2,4-dienoate (R09883, EC 3.7.1.17). Catalysed by 4,5:9,10-diseco-3-hydroxy-5,9,17-trioxoandrosta-1(10),2-diene-4-oate hydrolase: mhpC (AORI_2485).
3-[(3aS,4S,7aS)-7a-Methyl-1,5-dioxo-octahydro-1H-inden-4-yl]propanoate <=> 3-[(3aS,4S,7aS)-7a-Methyl-1,5-dioxo-octahydro-1H-inden-4-yl]propanoyl-CoA. ATP + 3-[(3aS,4S,7aS)-7a-Methyl-1,5-dioxo-octahydro-1H-inden-4-yl]propanoate + CoA <=> AMP + Diphosphate + 3-[(3aS,4S,7aS)-7a-Methyl-1,5-dioxo-octahydro-1H-inden-4-yl]propanoyl-CoA (R10769, EC 6.2.1.41). Catalysed by HIP---CoA ligase: AORI_2499.
Thymine <=> Thymidine. Thymidine + Orthophosphate <=> Thymine + 2-Deoxy-D-ribose 1-phosphate (R01570, EC 2.4.2.4). Catalysed by thymidine phosphorylase: deoA (AORI_0865).
Thymidine <=> dTMP. ATP + Thymidine <=> ADP + dTMP (R01567, EC 2.7.1.21). Catalysed by thymidine kinase: tdk (AORI_3981).
dTTP <=> dTMP. dTTP + H2O <=> dTMP + Diphosphate (R11323, EC 3.6.1.-). Catalysed by nucleoside triphosphate pyrophosphatase: maf.
Thymidine <=> dTMP. dTMP + H2O <=> Thymidine + Orthophosphate (R01569, EC 3.1.3.5). Catalysed by 5'-nucleotidase: AORI_7927; 5'-nucleotidase: nagD; 5'/3'-nucleotidase: surE.
7,8-Diaminononanoate <=> 8-Amino-7-(carboxyamino)nonanoate. 7,8-Diaminononanoate + CO2 <=> 8-Amino-7-(carboxyamino)nonanoate (R12933, EC 6.3.3.3). Catalysed by dethiobiotin synthetase: bioD.
3-Hydroxypimeloyl-CoA <=> 3-Oxopimeloyl-CoA. 3-Hydroxypimeloyl-CoA + NAD+ <=> 3-Oxopimeloyl-CoA + NADH + H+ (R05305, EC 1.1.1.35). Catalysed by 3-hydroxyacyl-CoA dehydrogenase / enoyl-CoA hydratase / 3-hydroxybutyryl-CoA epimerase: fadJ.
3-Oxopimeloyl-CoA <=> Glutaryl-CoA. 3-Oxopimeloyl-CoA + CoA <=> Glutaryl-CoA + Acetyl-CoA (R05586, EC 2.3.1.16). Catalysed by acetyl-CoA acyltransferase: atoB, ltp1, fadA.
Biotin <=> Biotinyl-5'-AMP. ATP + Biotin <=> Diphosphate + Biotinyl-5'-AMP (R01074, EC 6.3.4.15). Catalysed by BirA family transcriptional regulator, biotin operon repressor / biotin---[acetyl-CoA-carboxylase] ligase: birA (AORI_0957).
Biotinyl-5'-AMP <=> Holo-[carboxylase]. Biotinyl-5'-AMP + Apo-[carboxylase] <=> AMP + Holo-[carboxylase] (R05145, EC 6.3.4.15). Catalysed by BirA family transcriptional regulator, biotin operon repressor / biotin---[acetyl-CoA-carboxylase] ligase: birA.
(S)-Allantoin <=> (R)(-)-Allantoin (R03925, EC 5.1.99.3). Catalysed by allantoin racemase: AORI_5039.
Urea <=> Urea-1-carboxylate. ATP + Urea + HCO3- <=> ADP + Orthophosphate + Urea-1-carboxylate (R00774, EC 6.3.4.6). Catalysed by urea/guanidine carboxylase: AORI_2622.
Urea-1-carboxylate <=> CO2. Urea-1-carboxylate + H2O <=> 2 CO2 + 2 Ammonia (R00005, EC 3.5.1.54). Catalysed by allophanate hydrolase: AORI_2272, AORI_2621.
Urea <=> HCO3-. Urea + 2 H2O <=> HCO3- + 2 Ammonia (R13420, EC 3.5.1.5). Catalysed by urease subunit alpha: ureC (AORI_7230); urease subunit beta: ureB (AORI_7231); urease subunit gamma: ureA (AORI_7232).
HCO3- <=> CO2. HCO3- + H+ <=> CO2 + H2O (R10092, EC 4.2.1.1). Catalysed by carbonic anhydrase: cynT (AORI_2880), cynT (AORI_2989), cynT (AORI_5707), cynT (AORI_5708), cynT (AORI_7471); carbonic anhydrase: cah (AORI_4948).
Starch <=> alpha-D-Glucose. Starch + H2O <=> D-Glucose + Starch (R01790, EC 3.2.1.3). Catalysed by glucoamylase: AORI_4785, AORI_7353.
Maltose <=> D-Glucose. Maltose + H2O <=> 2 D-Glucose (R00028, EC 3.2.1.20). Catalysed by alpha-glucosidase: malZ, AORI_5179.
S-Adenosyl-L-homocysteine <=> S-Inosyl-L-homocysteine. S-Adenosyl-L-homocysteine + H2O <=> S-Inosyl-L-homocysteine + Ammonia (R00193, EC 3.5.4.28). Catalysed by 5-methylthioadenosine/S-adenosylhomocysteine deaminase: AORI_1100, AORI_8020.
4a-Hydroxytetrahydrobiopterin <=> Dihydrobiopterin. 4a-Hydroxytetrahydrobiopterin <=> Dihydrobiopterin + H2O (R04734, EC 4.2.1.96). Catalysed by 4a-hydroxytetrahydrobiopterin dehydratase: phhB (AORI_6855).
Naringenin <=> Naringenin 7-O-beta-D-glucoside. Naringenin 7-O-beta-D-glucoside + H2O <=> Naringenin + beta-D-Glucose (R13081, EC 3.2.1.21). Catalysed by beta-glucosidase: AORI_0933, AORI_4858; beta-glucosidase: bglB, AORI_3871.
Tyramine <=> 4-Hydroxyphenylacetaldehyde. Tyramine + H2O + Oxygen <=> 4-Hydroxyphenylacetaldehyde + Ammonia + Hydrogen peroxide (R02382, EC 1.4.3.21). Catalysed by primary-amine oxidase: tynA.
L-2,4-Diaminobutanoate <=> 1,3-Diaminopropane. L-2,4-Diaminobutanoate <=> 1,3-Diaminopropane + CO2 (R07650, EC 4.1.1.86). Catalysed by L-2,4-diaminobutyrate decarboxylase: AORI_5494.
1,3-Diaminopropane <=> 3-Aminopropanal. 1,3-Diaminopropane + Oxygen + H2O <=> 3-Aminopropanal + Ammonia + Hydrogen peroxide (R03139, EC 1.4.3.21). Catalysed by primary-amine oxidase: tynA.
Ectoine <=> 5-Hydroxyectoine. Ectoine + 2-Oxoglutarate + Oxygen <=> 5-Hydroxyectoine + Succinate + CO2 (R08050, EC 1.14.11.55). Catalysed by ectoine hydroxylase: ectD (AORI_7380).
(S)-4-Hydroxymandelonitrile <=> Dhurrin. Dhurrin + H2O <=> (S)-4-Hydroxymandelonitrile + beta-D-Glucose (R10035, EC 3.2.1.21). Catalysed by beta-glucosidase: AORI_0933, AORI_4858; beta-glucosidase: bglB, AORI_3871.
Sphinganine 1-phosphate <=> Ethanolamine phosphate. Sphinganine 1-phosphate <=> Ethanolamine phosphate + Hexadecanal (R02464, EC 4.1.2.27). Catalysed by sphinganine-1-phosphate aldolase: AORI_3698.
Sphinganine <=> Dihydroceramide. Dihydroceramide + H2O <=> Fatty acid + Sphinganine (R06518, EC 3.5.1.23). Catalysed by neutral ceramidase: AORI_3695.
Phytosphingosine <=> Phytoceramide. Phytoceramide + H2O <=> Fatty acid + Phytosphingosine (R06528, EC 3.5.1.23). Catalysed by neutral ceramidase: AORI_3695.
Galactosylceramide <=> GM4. Galactosylceramide + N-Acetylneuraminate <=> GM4 + H2O (R04018, EC 3.2.1.18). Catalysed by sialidase-1: AORI_5269.
Reduced FMN <=> FMN. Reduced FMN + NADP+ <=> FMN + NADPH + H+ (R05706, EC 1.5.1.38). Catalysed by FMN reductase: ssuE.
Reduced FMN <=> Dimethylbenzimidazole. Reduced FMN + Oxygen <=> Dimethylbenzimidazole + D-Erythrose 4-phosphate + H2O (R09083, EC 1.13.11.79). Catalysed by 5,6-dimethylbenzimidazole synthase: bluB (AORI_4778).
2-Hydroxyhepta-2,4-dienedioate <=> 2,4-Dihydroxyhept-2-enedioate. 2-Hydroxyhepta-2,4-dienedioate + H2O <=> 2,4-Dihydroxyhept-2-enedioate (R06897, EC 4.2.1.-). Catalysed by 2-oxo-hept-3-ene-1,7-dioate hydratase: hpaH (AORI_4297).
2-Oxohept-3-enedioate <=> 2,4-Dihydroxyhept-2-enedioate. 2-Oxohept-3-enedioate + H2O <=> 2,4-Dihydroxyhept-2-enedioate (R04132, EC 4.2.1.-). Catalysed by 2-oxo-hept-3-ene-1,7-dioate hydratase: hpaH.
L-Ribulose 5-phosphate <=> L-Ribulose. ATP + L-Ribulose <=> ADP + L-Ribulose 5-phosphate (R02439, EC 2.7.1.16). Catalysed by L-ribulokinase: araB.
S-(Hydroxymethyl)glutathione <=> S-Formylglutathione. S-(Hydroxymethyl)glutathione + NAD+ <=> S-Formylglutathione + NADH + H+ (R06983, EC 1.1.1.284). Catalysed by S-(hydroxymethyl)glutathione dehydrogenase / alcohol dehydrogenase: adh.
(GalNAc)2 (GlcA)1 (S)2 <=> DWA-2. G12336 + H2O <=> DWA-2 + N-Acetylgalactosamine 4-sulfate (R07825, EC 3.2.1.35). Catalysed by hyaluronoglucosaminidase: hya.
D-Galacturonate <=> D-Galactaro-1,5-lactone. D-Galacturonate + NAD+ <=> D-Galactaro-1,5-lactone + NADH + H+ (R10841, EC 1.1.1.203). Catalysed by uronate dehydrogenase: AORI_5004.
dTDP-3-amino-2,3,6-trideoxy-4-keto-D-glucose <=> dTDP-3-amino-2,3,6-trideoxy-C-methyl-D-erythro-hexopyranos-4-ulose. dTDP-3-amino-2,3,6-trideoxy-4-keto-D-glucose + S-Adenosyl-L-methionine <=> dTDP-3-amino-2,3,6-trideoxy-C-methyl-D-erythro-hexopyranos-4-ulose + S-Adenosyl-L-homocysteine (R06627). Catalysed by methylation protein EvaC: AORI_1488.
dTDP-3-amino-2,3,6-trideoxy-C-methyl-D-erythro-hexopyranos-4-ulose <=> dTDP-L-4-oxovancosamine (R06628, EC 5.1.3.-). Catalysed by 5-epimerase: rfbC.
dTDP-L-4-oxovancosamine <=> dTDP-L-vancosamine (R06630). Catalysed by reductase VcaE: eryB (AORI_1499).
Molybdoenzyme molybdenum cofactor <=> Guanylyl molybdenum cofactor. Molybdoenzyme molybdenum cofactor + GTP <=> Guanylyl molybdenum cofactor + Diphosphate (R11581, EC 2.7.7.77). Catalysed by molybdenum cofactor guanylyltransferase: AORI_3766.
Dopamine <=> 3,4-Dihydroxyphenylacetaldehyde. Dopamine + H2O + Oxygen <=> 3,4-Dihydroxyphenylacetaldehyde + Ammonia + Hydrogen peroxide (R04300, EC 1.4.3.21). Catalysed by primary-amine oxidase: tynA.
Dopamine <=> 3-Methoxytyramine. S-Adenosyl-L-methionine + Dopamine <=> S-Adenosyl-L-homocysteine + 3-Methoxytyramine (R04301, EC 2.1.1.6). Catalysed by catechol O-methyltransferase: AORI_6053.
Homovanillate <=> 3,4-Dihydroxyphenylacetate. S-Adenosyl-L-methionine + 3,4-Dihydroxyphenylacetate <=> S-Adenosyl-L-homocysteine + Homovanillate (R03304, EC 2.1.1.6). Catalysed by catechol O-methyltransferase: AORI_6053.
5-Oxoproline <=> L-Glutamate. ATP + 5-Oxoproline + 2 H2O <=> ADP + Orthophosphate + L-Glutamate (R00251, EC 3.5.2.9). Catalysed by 5-oxoprolinase (ATP-hydrolysing) subunit A: AORI_7162; 5-oxoprolinase (ATP-hydrolysing) subunit B: AORI_7163.
Propanoate <=> Propanoyl-CoA. ATP + Propanoate + CoA <=> AMP + Diphosphate + Propanoyl-CoA (R00925, EC 6.2.1.1, 6.2.1.17). Catalysed by acetyl-CoA synthetase: acs; propionyl-CoA synthetase: prpE (AORI_7057).
Propanoate <=> Propanoyl phosphate. ATP + Propanoate <=> ADP + Propanoyl phosphate (R01353, EC 2.7.2.1). Catalysed by acetate kinase: ackA.
D-Tagatose 6-phosphate <=> D-Tagatose 1,6-bisphosphate. D-Tagatose 6-phosphate + ATP <=> D-Tagatose 1,6-bisphosphate + ADP (R03236, EC 2.7.1.11). Catalysed by ATP-dependent phosphofructokinase / diphosphate-dependent phosphofructokinase: pfk.
myo-Inositol 4-phosphate <=> myo-Inositol. myo-Inositol 4-phosphate + H2O <=> myo-Inositol + Orthophosphate (R01186, EC 3.1.3.25). Catalysed by myo-inositol-1(or 4)-monophosphatase: suhB.
Glycerone <=> Glycerone phosphate. Phosphoenolpyruvate + Glycerone <=> Pyruvate + Glycerone phosphate (R01012, EC 2.7.1.121). Catalysed by phosphoenolpyruvate---glycerone phosphotransferase subunit DhaK: dhaK (AORI_6529); phosphoenolpyruvate---glycerone phosphotransferase subunit DhaL: dhaL (AORI_6528); phosphoenolpyruvate---glycerone phosphotransferase subunit DhaM: dhaM (AORI_6527).
Agmatine <=> N-Carbamoylputrescine. Agmatine + H2O <=> N-Carbamoylputrescine + Ammonia (R01416, EC 3.5.3.12). Catalysed by agmatine deiminase: AORI_4368.
4-Aminobutyraldehyde <=> 4-Aminobutanoate. 4-Aminobutyraldehyde + NADP+ + H2O <=> 4-Aminobutanoate + NADPH + H+ (R01986, EC 1.2.1.3). Catalysed by aldehyde dehydrogenase (NAD+): AORI_0884, betB, AORI_4136.
4-Aminobutyraldehyde <=> 4-Aminobutanoate. 4-Aminobutyraldehyde + NAD+ + H2O <=> 4-Aminobutanoate + NADH + H+ (R02549, EC 1.2.1.3). Catalysed by aldehyde dehydrogenase (NAD+): AORI_0884, betB, AORI_4136.
N-Methylputrescine <=> 1-Methylpyrrolinium. N-Methylputrescine + Oxygen + H+ <=> 1-Methylpyrrolinium + Hydrogen peroxide + Ammonia (R04027, EC 1.4.3.21). Catalysed by primary-amine oxidase: tynA.
Putrescine <=> 4-Aminobutyraldehyde. Putrescine + Pyruvate <=> 4-Aminobutyraldehyde + L-Alanine (R08714, EC 2.6.1.113). Catalysed by putrescine---pyruvate transaminase: spuC (AORI_6685).
L-Adrenaline <=> L-Metanephrine. S-Adenosyl-L-methionine + L-Adrenaline <=> S-Adenosyl-L-homocysteine + L-Metanephrine (R02920, EC 2.1.1.6). Catalysed by catechol O-methyltransferase: AORI_6053.
3,4-Dihydroxymandelaldehyde <=> 3,4-Dihydroxyphenylethyleneglycol. 3,4-Dihydroxyphenylethyleneglycol + NAD+ <=> 3,4-Dihydroxymandelaldehyde + NADH + H+ (R04880, EC 1.1.1.1). Catalysed by S-(hydroxymethyl)glutathione dehydrogenase / alcohol dehydrogenase: adh; alcohol dehydrogenase, propanol-preferring: adhP.
3,4-Dihydroxyphenylethyleneglycol <=> 3-Methoxy-4-hydroxyphenylethyleneglycol. S-Adenosyl-L-methionine + 3,4-Dihydroxyphenylethyleneglycol <=> S-Adenosyl-L-homocysteine + 3-Methoxy-4-hydroxyphenylethyleneglycol (R04881, EC 2.1.1.6). Catalysed by catechol O-methyltransferase: AORI_6053.
3,4-Dihydroxymandelate <=> 3-Methoxy-4-hydroxymandelate. S-Adenosyl-L-methionine + 3,4-Dihydroxymandelate <=> S-Adenosyl-L-homocysteine + 3-Methoxy-4-hydroxymandelate (R04887, EC 2.1.1.6). Catalysed by catechol O-methyltransferase: AORI_6053.
L-Noradrenaline <=> L-Normetanephrine. S-Adenosyl-L-methionine + L-Noradrenaline <=> S-Adenosyl-L-homocysteine + L-Normetanephrine (R02534, EC 2.1.1.6). Catalysed by catechol O-methyltransferase: AORI_6053.
Creatinine <=> Creatine. Creatinine + H2O <=> Creatine (R01884, EC 3.5.2.10). Catalysed by creatinine amidohydrolase: AORI_1321, AORI_1760.
Creatinine <=> N-Methylhydantoin. Creatinine + H2O <=> N-Methylhydantoin + Ammonia (R02922, EC 3.5.4.21). Catalysed by cytosine/creatinine deaminase: codA.
N-Methylhydantoin <=> N-Carbamoylsarcosine. ATP + N-Methylhydantoin + 2 H2O <=> ADP + Orthophosphate + N-Carbamoylsarcosine (R03187, EC 3.5.2.14). Catalysed by N-methylhydantoinase A: hyuA (AORI_6689); N-methylhydantoinase B: hyuB (AORI_6688).
L-Glutamate 5-semialdehyde <=> L-Glutamate. L-Glutamate 5-semialdehyde + NAD+ + H2O <=> L-Glutamate + NADH + H+ (R00245, EC 1.2.1.88). Catalysed by 1-pyrroline-5-carboxylate dehydrogenase: AORI_2647.
D-Galactose <=> D-Tagatose (R13545, EC 5.3.1.4). Catalysed by L-arabinose isomerase: araA.
UDP-L-arabinose <=> UDP-L-arabinofuranose (R09009, EC 5.4.99.9). Catalysed by UDP-galactopyranose mutase: glf.
Arabinan <=> L-Arabinose. Arabinan + H2O <=> Arabinan + L-Arabinose (R01762, EC 3.2.1.55). Catalysed by alpha-L-arabinofuranosidase: abfA (AORI_4258).
Lactose <=> alpha-D-Glucose + D-Galactose. Lactose + H2O <=> alpha-D-Glucose + D-Galactose (R01678, EC 3.2.1.23). Catalysed by beta-galactosidase: lacZ (AORI_4307).
Raffinose <=> Sucrose. Raffinose + H2O <=> D-Galactose + Sucrose (R01103, EC 3.2.1.22). Catalysed by alpha-galactosidase: galA (AORI_3230), galA (AORI_3670).
Melibiose <=> D-Glucose. Melibiose + H2O <=> D-Galactose + D-Glucose (R01101, EC 3.2.1.22). Catalysed by alpha-galactosidase: galA.
D-Gal alpha 1->6D-Gal alpha 1->6D-Glucose <=> D-Galactose. D-Gal alpha 1->6D-Gal alpha 1->6D-Glucose + H2O <=> D-Galactose + Melibiose (R05549, EC 3.2.1.22). Catalysed by alpha-galactosidase: galA.
Raffinose <=> Stachyose. Stachyose + H2O <=> Raffinose + D-Galactose (R03634, EC 3.2.1.22). Catalysed by alpha-galactosidase: galA.
sn-Glycerol 3-phosphate <=> Glycerol. sn-Glycerol 3-phosphate + H2O <=> Glycerol + Orthophosphate (R00841, EC 3.1.3.21). Catalysed by glycerol-1-phosphatase: AORI_5046.
sn-Glycerol 3-phosphate <=> Glycerone phosphate. sn-Glycerol 3-phosphate + NAD+ <=> Glycerone phosphate + NADH + H+ (R00842, EC 1.1.1.94). Catalysed by glycerol-3-phosphate dehydrogenase (NAD(P)+): gpsA (AORI_6139).
sn-Glycerol 3-phosphate <=> Glycerone phosphate. sn-Glycerol 3-phosphate + NADP+ <=> Glycerone phosphate + NADPH + H+ (R00844, EC 1.1.1.94). Catalysed by glycerol-3-phosphate dehydrogenase (NAD(P)+): gpsA.
sn-Glycerol 3-phosphate <=> Glycerol. ATP + Glycerol <=> ADP + sn-Glycerol 3-phosphate (R00847, EC 2.7.1.30). Catalysed by glycerol kinase: glpK (AORI_0921), glpK (AORI_3994), glpK (AORI_4864), glpK (AORI_4867).
sn-Glycerol 3-phosphate <=> Glycerone phosphate. sn-Glycerol 3-phosphate + FAD <=> Glycerone phosphate + FADH2 (R00848, EC 1.1.5.3). Catalysed by glycerol-3-phosphate dehydrogenase: glpA (AORI_0923), glpA (AORI_3995), glpA (AORI_4863), glpA (AORI_7191).
Acylglycerone phosphate <=> O-Alkylglycerone phosphate. Acylglycerone phosphate + Long-chain alcohol <=> O-Alkylglycerone phosphate + Long-chain acid anion (R04311, EC 2.5.1.26). Catalysed by alkyldihydroxyacetonephosphate synthase: AORI_3470, AORI_3996, AORI_7189.
1,2-Diacyl-sn-glycerol <=> Phosphatidate. ATP + 1,2-Diacyl-sn-glycerol <=> ADP + Phosphatidate (R02240, EC 2.7.1.107). Catalysed by diacylglycerol kinase (ATP): AORI_3843.
N-Acetyl-D-glucosamine 6-phosphate <=> D-Glucosamine 6-phosphate. N-Acetyl-D-glucosamine 6-phosphate + H2O <=> D-Glucosamine 6-phosphate + Acetate (R02059, EC 3.5.1.25). Catalysed by N-acetylglucosamine-6-phosphate deacetylase: nagA (AORI_7860).
N-Acetyl-D-glucosamine 6-phosphate <=> N-Acetylmuramic acid 6-phosphate. (R)-Lactate + N-Acetyl-D-glucosamine 6-phosphate <=> N-Acetylmuramic acid 6-phosphate + H2O (R08555, EC 4.2.1.126). Catalysed by N-acetylmuramic acid 6-phosphate etherase: murQ (AORI_7590).
cis-4-Hydroxy-D-proline <=> 1-Pyrroline-4-hydroxy-2-carboxylate. cis-4-Hydroxy-D-proline + Oxygen <=> 1-Pyrroline-4-hydroxy-2-carboxylate + Hydrogen peroxide (R04221, EC 1.4.3.3). Catalysed by D-amino-acid oxidase: AORI_2663.
3-(Methylthio)propanoate <=> 1,2-Dihydroxy-5-(methylthio)pent-1-en-3-one. 1,2-Dihydroxy-5-(methylthio)pent-1-en-3-one + Oxygen <=> 3-(Methylthio)propanoate + Formate + CO (R07363, EC 1.13.11.53). Catalysed by 1,2-dihydroxy-3-keto-5-methylthiopentene dioxygenase: mtnD.
1-Aminocyclopropane-1-carboxylate <=> 2-Oxobutanoate. 1-Aminocyclopropane-1-carboxylate + H2O <=> 2-Oxobutanoate + Ammonia (R00997, EC 3.5.99.7). Catalysed by 1-aminocyclopropane-1-carboxylate deaminase: AORI_5074.
Phytic acid <=> D-myo-Inositol 1,2,4,5,6-pentakisphosphate. Phytic acid + H2O <=> D-myo-Inositol 1,2,4,5,6-pentakisphosphate + Orthophosphate (R03371, EC 3.1.3.8). Catalysed by 3-phytase: AORI_5644.
Lactosylceramide <=> Globotriaosylceramide. H2O + Globotriaosylceramide <=> D-Galactose + Lactosylceramide (R05961, EC 3.2.1.22). Catalysed by alpha-galactosidase: galA.
Globotriaosylceramide <=> Globoside. H2O + Globoside <=> N-Acetyl-D-galactosamine + Globotriaosylceramide (R05963, EC 3.2.1.52). Catalysed by hexosaminidase: AORI_2027, AORI_5085, AORI_7058.
GM3 <=> GM2. GM2 + H2O <=> GM3 + N-Acetyl-D-galactosamine (R06004, EC 3.2.1.52). Catalysed by hexosaminidase: AORI_2027, AORI_5085, AORI_7058.
CDP-diacylglycerol <=> Phosphatidylglycerophosphate. CDP-diacylglycerol + sn-Glycerol 3-phosphate <=> CMP + Phosphatidylglycerophosphate (R01801, EC 2.7.8.5). Catalysed by CDP-diacylglycerol---glycerol-3-phosphate 3-phosphatidyltransferase: pgsA (AORI_2265), pgsA (AORI_4446).
CDP-diacylglycerol + Phosphatidylglycerol <=> Cardiolipin. Phosphatidylglycerol + CDP-diacylglycerol <=> Cardiolipin + CMP (R02030, EC 2.7.8.41). Catalysed by cardiolipin synthase (CMP-forming): pgsA (AORI_3728).
D-Glucose 6-phosphate <=> D-Glucose. ATP + D-Glucose <=> ADP + D-Glucose 6-phosphate (R00299, EC 2.7.1.2). Catalysed by glucokinase: glk.
D-Glucose 6-phosphate <=> D-Fructose 6-phosphate (R00771, EC 5.3.1.9). Catalysed by glucose-6-phosphate isomerase: pgi.
D-Glucose 6-phosphate <=> 1D-myo-Inositol 3-phosphate (R07324, EC 5.5.1.4). Catalysed by myo-inositol-1-phosphate synthase: AORI_1388, AORI_8030.
D-Ornithine <=> 5-Amino-2-oxopentanoic acid. D-Ornithine + H2O + Oxygen <=> 5-Amino-2-oxopentanoic acid + Ammonia + Hydrogen peroxide (R02457, EC 1.4.3.3). Catalysed by D-amino-acid oxidase: AORI_2663.
D-Ornithine <=> D-Arginine. D-Arginine + H2O <=> D-Ornithine + Urea (R02458, EC 3.5.3.10). Catalysed by guanidinobutyrase / D-arginase: speB (AORI_2609).
Lactosylceramide <=> Glucosylceramide. Lactosylceramide + H2O <=> Glucosylceramide + D-Galactose (R03355, EC 3.2.1.23). Catalysed by beta-galactosidase: lacZ.
Lactosylceramide sulfate <=> Gangliotriaosylceramide-II3 sulfate. Gangliotriaosylceramide-II3 sulfate + H2O <=> Lactosylceramide sulfate + N-Acetyl-D-galactosamine (R12963, EC 3.2.1.52). Catalysed by hexosaminidase: AORI_2027, AORI_5085, AORI_7058.
Glutathione <=> Cys-Gly. Glutathione + H2O <=> Cys-Gly + L-Glutamate (R00494, EC 3.4.19.13). Catalysed by gamma-glutamyltranspeptidase / glutathione hydrolase: ggt (AORI_0101), ggt (AORI_2754).
Cys-Gly <=> Glycine + L-Cysteine. Cys-Gly + H2O <=> L-Cysteine + Glycine (R00899, EC 3.4.11.1, 3.4.11.2). Catalysed by leucyl aminopeptidase: pepA (AORI_1047), pepA (AORI_5755); aminopeptidase N: pepN (AORI_1924).
Glutathione <=> (5-L-Glutamyl)-L-amino acid. Glutathione + L-Amino acid <=> Cys-Gly + (5-L-Glutamyl)-L-amino acid (R01262, EC 2.3.2.2). Catalysed by gamma-glutamyltranspeptidase / glutathione hydrolase: ggt.
R-S-Glutathione <=> R-S-Cysteinylglycine. R-S-Glutathione + H2O <=> R-S-Cysteinylglycine + L-Glutamate (R03916, EC 2.3.2.2). Catalysed by gamma-glutamyltranspeptidase / glutathione hydrolase: ggt.
R-S-Cysteinylglycine <=> S-Substituted L-cysteine. R-S-Cysteinylglycine + H2O <=> S-Substituted L-cysteine + Glycine (R04951, EC 3.4.11.1, 3.4.11.2). Catalysed by leucyl aminopeptidase: pepA; aminopeptidase N: pepN.
Glutathione disulfide <=> Glutathione. Hydrogen peroxide + 2 Glutathione <=> Glutathione disulfide + 2 H2O (R00274, EC 1.11.1.9). Catalysed by glutathione peroxidase: AORI_6272.
L-Fuculose 1-phosphate <=> Glycerone phosphate. L-Fuculose 1-phosphate <=> Glycerone phosphate + (S)-Lactaldehyde (R02262, EC 4.1.2.17). Catalysed by L-fuculose-phosphate aldolase: fucA.
L-Fucose <=> L-Fucono-1,5-lactone. L-Fucose + NAD+ <=> L-Fucono-1,5-lactone + NADH + H+ (R08926, EC 1.1.1.122). Catalysed by D-threo-aldose 1-dehydrogenase: AORI_3217, AORI_6037.
L-Fucono-1,5-lactone <=> L-Fuconate. L-Fucono-1,5-lactone + H2O <=> L-Fuconate (R10689, EC 3.1.1.120). Catalysed by L-fucono-1,5-lactonase: AORI_6036.
Nitroalkane <=> Nitrite. Ethylnitronate + Oxygen + Reduced FMN <=> Acetaldehyde + Nitrite + FMN + H2O (R00025, EC 1.13.12.16). Catalysed by nitronate monooxygenase: AORI_2028.
Peptide <=> L-Proline. Peptide + H2O <=> L-Proline + Peptide (R00135, EC 3.4.11.5). Catalysed by proline iminopeptidase: pip (AORI_1204), pip (AORI_1781), pip (AORI_1863), pip (AORI_3749), pip (AORI_4381).
(R)-Malate <=> Pyruvate. (R)-Malate + NAD+ <=> Pyruvate + CO2 + NADH + H+ (R00215, EC 1.1.1.83). Catalysed by tartrate dehydrogenase/decarboxylase / D-malate dehydrogenase: ttuC (AORI_3023), ttuC (AORI_6709).
4-Hydroxy-2-oxoglutarate <=> Glyoxylate. 4-Hydroxy-2-oxoglutarate <=> Pyruvate + Glyoxylate (R00470, EC 4.1.3.42). Catalysed by 2-dehydro-3-deoxyphosphogluconate aldolase / (4S)-4-hydroxy-2-oxoglutarate aldolase: eda.
L-Asparagine <=> L-Aspartate. L-Asparagine + H2O <=> L-Aspartate + Ammonia (R00485, EC 3.5.1.1). Catalysed by L-asparaginase: ansA (AORI_6137).
L-Asparagine <=> L-Aspartate. ATP + L-Aspartate + L-Glutamine + H2O <=> AMP + Diphosphate + L-Asparagine + L-Glutamate (R00578, EC 6.3.5.4). Catalysed by asparagine synthase (glutamine-hydrolysing): asnB (AORI_0558), asnB (AORI_5394), asnB (AORI_5738), asnB (AORI_5981).
ITP <=> IMP. ITP + H2O <=> IMP + Diphosphate (R00720, EC 3.6.1.66). Catalysed by XTP/dITP diphosphohydrolase: AORI_6485.
ITP <=> IDP. ATP + IDP <=> ADP + ITP (R00722, EC 2.7.4.6). Catalysed by nucleoside-diphosphate kinase: ndk.
Ethanol <=> Acetaldehyde. Ethanol + NADP+ <=> Acetaldehyde + NADPH + H+ (R00746, EC 1.1.1.2). Catalysed by alcohol dehydrogenase (NADP+): yahK (AORI_4938).
Ethanol <=> Acetaldehyde. Ethanol + NAD+ <=> Acetaldehyde + NADH + H+ (R00754, EC 1.1.1.1). Catalysed by S-(hydroxymethyl)glutathione dehydrogenase / alcohol dehydrogenase: adh; alcohol dehydrogenase, propanol-preferring: adhP.
D-Sorbitol <=> D-Fructose. D-Sorbitol + NAD+ <=> D-Fructose + NADH + H+ (R00875, EC 1.1.1.14). Catalysed by L-iditol 2-dehydrogenase: gutB.
Dolichyl phosphate D-mannose <=> GDP-mannose + Dolichyl phosphate. GDP-mannose + Dolichyl phosphate <=> GDP + Dolichyl phosphate D-mannose (R01009, EC 2.4.1.83). Catalysed by dolichol-phosphate mannosyltransferase: AORI_3989.
D-Ribose <=> D-Ribose 5-phosphate. ATP + D-Ribose <=> ADP + D-Ribose 5-phosphate (R01051, EC 2.7.1.15). Catalysed by ribokinase: rbsK (AORI_5311), AORI_7873, rbsK (AORI_8075).
